One subsystem of ecModel (SysBioChalmers/EnzymeConstrained_humanModels), a genome-scale metabolic model of Homo sapiens: 49 reactions and 24 genes.

- PI pool + UDP-N-acetylglucosamine → pmet_HMR_8379 in the cytosol. (arm), encoded by (PIGQ and PIGH and PIGC and PIGA) or HERC3 or PYURF or PIGP.
- pmet_HMR_8379 [cytosol] + 0.00029869 prot_P37287 [extracellular] + 0.00029869 prot_Q14442 [extracellular] + 0.00029869 prot_Q92535 [extracellular] + 0.00029869 prot_Q9BRB3 [extracellular] → H+ [cytosol] + N-acetyl-D-glucosaminylphosphatidylinositol [cytosol] + UDP [cytosol]. (No1), encoded by PIGQ and PIGH and PIGC and PIGA.
- H2O [cytosol] + N-acetyl-D-glucosaminylphosphatidylinositol [cytosol] + 1.6614e-07 prot_Q9Y2B2 [extracellular] → 6-(alpha-D-glucosaminyl)-1-phosphatidyl-1D-myo-inositol [cytosol] + acetate [cytosol]. (No1), encoded by PIGL.
- pmet_HMR_8379 [cytosol] + 2.4155e-07 prot_Q15034 [extracellular] → H+ [cytosol] + N-acetyl-D-glucosaminylphosphatidylinositol [cytosol] + UDP [cytosol]. (No2), encoded by HERC3.
- pmet_HMR_8379 [cytosol] + 0.00029869 prot_Q96I23 [extracellular] → H+ [cytosol] + N-acetyl-D-glucosaminylphosphatidylinositol [cytosol] + UDP [cytosol]. (No3), encoded by PYURF.
- pmet_HMR_8379 [cytosol] + 0.00029869 prot_P57054 [extracellular] → H+ [cytosol] + N-acetyl-D-glucosaminylphosphatidylinositol [cytosol] + UDP [cytosol]. (No4), encoded by PIGP.
- PI pool + UDP-N-acetylglucosamine → pmet_HMR_7185 in the endoplasmic reticulum. (arm), encoded by (PIGQ and PIGH and PIGC and PIGA) or HERC3 or PYURF or PIGP.
- 0.00029869 prot_P37287 [extracellular] + 0.00029869 prot_Q14442 [extracellular] + 0.00029869 prot_Q92535 [extracellular] + 0.00029869 prot_Q9BRB3 [extracellular] + pmet_HMR_7185 [endoplasmic reticulum] → H+ [endoplasmic reticulum] + N-acetyl-D-glucosaminylphosphatidylinositol [endoplasmic reticulum] + UDP [endoplasmic reticulum]. (No1), encoded by PIGQ and PIGH and PIGC and PIGA.
- H2O [endoplasmic reticulum] + N-acetyl-D-glucosaminylphosphatidylinositol [endoplasmic reticulum] + 1.6614e-07 prot_Q9Y2B2 [extracellular] → 6-(alpha-D-glucosaminyl)-1-phosphatidyl-1D-myo-inositol [endoplasmic reticulum] + acetate [endoplasmic reticulum]. (No1), encoded by PIGL.
- 6-(alpha-D-glucosaminyl)-1-phosphatidyl-1D-myo-inositol + palmitoyl-CoA → CoA + glucosaminyl-acylphosphatidylinositol in the endoplasmic reticulum. HMR_7187 (EC 2.3.-.-), encoded by PIGW.
- dolichyl-phosphate-D-mannose [endoplasmic reticulum] + glucosaminyl-acylphosphatidylinositol [endoplasmic reticulum] + 5.0875e-08 prot_Q9H3S5 [extracellular] + 5.0875e-08 prot_Q8TBF5 [extracellular] → dolichyl-phosphate [endoplasmic reticulum] + mgacpail heparan sulfate [endoplasmic reticulum]. (No1), encoded by PIGM and PIGX.
- dolichyl-phosphate-D-mannose [endoplasmic reticulum] + mgacpail heparan sulfate [endoplasmic reticulum] + 5.0875e-08 prot_Q9NUD9 [extracellular] → dolichyl-phosphate [endoplasmic reticulum] + m2gacpail heparan sulfate [endoplasmic reticulum]. (No1), encoded by PIGV.
- dolichyl-phosphate-D-mannose [endoplasmic reticulum] + m2gacpail heparan sulfate [endoplasmic reticulum] + 5.0875e-08 prot_Q92521 [extracellular] → dolichyl-phosphate [endoplasmic reticulum] + m3gacpail heparan sulfate [endoplasmic reticulum]. (No1), encoded by PIGB.
- m3gacpail heparan sulfate + PE-LD pool → pmet_HMR_8393 in the endoplasmic reticulum. (arm), encoded by PIGF or PIGO or PIGG.
- pmet_HMR_8393 [endoplasmic reticulum] + 2.8935e-08 prot_Q07326 [extracellular] → 1,2-diacylglycerol-LD-PE pool [endoplasmic reticulum] + em3gacpail heparan sulfate [endoplasmic reticulum]. (No1), encoded by PIGF.
- em3gacpail heparan sulfate + PE-LD pool → pmet_HMR_8395 in the endoplasmic reticulum. (arm), encoded by PIGF or PIGG.
- 2.8935e-08 prot_Q07326 [extracellular] + pmet_HMR_8395 [endoplasmic reticulum] → 1,2-diacylglycerol-LD-PE pool [endoplasmic reticulum] + emem2gacpail heparan sulfate [endoplasmic reticulum]. (No1), encoded by PIGF.
- emem2gacpail heparan sulfate [endoplasmic reticulum] + PE-LD pool [endoplasmic reticulum] + 2.8935e-08 prot_O95427 [extracellular] → 1,2-diacylglycerol-LD-PE pool [endoplasmic reticulum] + gpi heparan sulfate [endoplasmic reticulum]. (No1), encoded by PIGN.
- glycophosphatidylinositol-(GPI)-anchored-protein-precursor [endoplasmic reticulum] + gpi heparan sulfate [endoplasmic reticulum] + 7.0146e-10 prot_O43292 [extracellular] + 7.0146e-10 prot_Q92643 [extracellular] + 7.0146e-10 prot_Q969N2 [extracellular] + 7.0146e-10 prot_Q96S52 [extracellular] + 7.0146e-10 prot_Q9H490 [extracellular] → gpi [endoplasmic reticulum] + gpi [endoplasmic reticulum]. (No1), encoded by PIGS and PIGU and PIGT and PIGK and GPAA1.
- gpi [endoplasmic reticulum] + H2O [endoplasmic reticulum] + 2.2011e-08 prot_Q75T13 [extracellular] → dgpi [endoplasmic reticulum] + H+ [endoplasmic reticulum] + palmitate [endoplasmic reticulum]. (No1), encoded by PGAP1.
- 2.8935e-08 prot_Q5H8A4 [extracellular] + pmet_HMR_8395 [endoplasmic reticulum] → 1,2-diacylglycerol-LD-PE pool [endoplasmic reticulum] + emem2gacpail heparan sulfate [endoplasmic reticulum]. (No2), encoded by PIGG.
- em3gacpail heparan sulfate [endoplasmic reticulum] + PE-LD pool [endoplasmic reticulum] + 2.8935e-08 prot_O95427 [extracellular] → 1,2-diacylglycerol-LD-PE pool [endoplasmic reticulum] + em2emgacpail heparan sulfate [endoplasmic reticulum]. (No1), encoded by PIGN.
- dolichyl-phosphate-D-mannose [endoplasmic reticulum] + em2emgacpail heparan sulfate [endoplasmic reticulum] + 5.0875e-08 prot_Q86VD9 [extracellular] → dolichyl-phosphate [endoplasmic reticulum] + mem2emgacpail heparan sulfate [endoplasmic reticulum]. (No1), encoded by PIGZ.
- glycophosphatidylinositol-(GPI)-anchored-protein-precursor [endoplasmic reticulum] + mem2emgacpail heparan sulfate [endoplasmic reticulum] + 7.0146e-10 prot_O43292 [extracellular] + 7.0146e-10 prot_Q92643 [extracellular] + 7.0146e-10 prot_Q969N2 [extracellular] + 7.0146e-10 prot_Q96S52 [extracellular] + 7.0146e-10 prot_Q9H490 [extracellular] → gpi [endoplasmic reticulum] + mem2emgacpail [endoplasmic reticulum]. (No1), encoded by PIGS and PIGU and PIGT and PIGK and GPAA1.
- em2emgacpail heparan sulfate + PE-LD pool → pmet_HMR_8398 in the endoplasmic reticulum. (arm), encoded by PIGF or PIGG.
- 2.8935e-08 prot_Q07326 [extracellular] + pmet_HMR_8398 [endoplasmic reticulum] → 1,2-diacylglycerol-LD-PE pool [endoplasmic reticulum] + gpi heparan sulfate [endoplasmic reticulum]. (No1), encoded by PIGF.
- 2.8935e-08 prot_Q5H8A4 [extracellular] + pmet_HMR_8398 [endoplasmic reticulum] → 1,2-diacylglycerol-LD-PE pool [endoplasmic reticulum] + gpi heparan sulfate [endoplasmic reticulum]. (No2), encoded by PIGG.
- em2emgacpail heparan sulfate [endoplasmic reticulum] + glycophosphatidylinositol-(GPI)-anchored-protein-precursor [endoplasmic reticulum] + 7.0146e-10 prot_O43292 [extracellular] + 7.0146e-10 prot_Q92643 [extracellular] + 7.0146e-10 prot_Q969N2 [extracellular] + 7.0146e-10 prot_Q96S52 [extracellular] + 7.0146e-10 prot_Q9H490 [extracellular] → em2emgacpail [endoplasmic reticulum] + gpi [endoplasmic reticulum]. (No1), encoded by PIGS and PIGU and PIGT and PIGK and GPAA1.
- em2emgacpail [endoplasmic reticulum] + H2O [endoplasmic reticulum] + 2.2011e-08 prot_Q75T13 [extracellular] → dem2emgacpail [endoplasmic reticulum] + H+ [endoplasmic reticulum] + palmitate [endoplasmic reticulum]. (No1), encoded by PGAP1.
- pmet_HMR_8393 [endoplasmic reticulum] + 2.8935e-08 prot_Q8TEQ8 [extracellular] → 1,2-diacylglycerol-LD-PE pool [endoplasmic reticulum] + em3gacpail heparan sulfate [endoplasmic reticulum]. (No2), encoded by PIGO.
- pmet_HMR_8393 [endoplasmic reticulum] + 2.8935e-08 prot_Q5H8A4 [extracellular] → 1,2-diacylglycerol-LD-PE pool [endoplasmic reticulum] + em3gacpail heparan sulfate [endoplasmic reticulum]. (No3), encoded by PIGG.
- m3gacpail heparan sulfate [endoplasmic reticulum] + PE-LD pool [endoplasmic reticulum] + 2.8935e-08 prot_O95427 [extracellular] → 1,2-diacylglycerol-LD-PE pool [endoplasmic reticulum] + m2emgacpail heparan sulfate [endoplasmic reticulum]. (No1), encoded by PIGN.
- dolichyl-phosphate-D-mannose [endoplasmic reticulum] + m2emgacpail heparan sulfate [endoplasmic reticulum] + 5.0875e-08 prot_Q86VD9 [extracellular] → dolichyl-phosphate [endoplasmic reticulum] + m3emgacpail heparan sulfate [endoplasmic reticulum]. (No1), encoded by PIGZ.
- m3emgacpail heparan sulfate + PE-LD pool → pmet_HMR_8401 in the endoplasmic reticulum. (arm), encoded by PIGF or PIGO or PIGG.
- 2.8935e-08 prot_Q07326 [extracellular] + pmet_HMR_8401 [endoplasmic reticulum] → 1,2-diacylglycerol-LD-PE pool [endoplasmic reticulum] + mem2emgacpail heparan sulfate [endoplasmic reticulum]. (No1), encoded by PIGF.
- 2.8935e-08 prot_Q8TEQ8 [extracellular] + pmet_HMR_8401 [endoplasmic reticulum] → 1,2-diacylglycerol-LD-PE pool [endoplasmic reticulum] + mem2emgacpail heparan sulfate [endoplasmic reticulum]. (No2), encoded by PIGO.
- 2.8935e-08 prot_Q5H8A4 [extracellular] + pmet_HMR_8401 [endoplasmic reticulum] → 1,2-diacylglycerol-LD-PE pool [endoplasmic reticulum] + mem2emgacpail heparan sulfate [endoplasmic reticulum]. (No3), encoded by PIGG.
- m2emgacpail heparan sulfate + PE-LD pool → pmet_HMR_8396 in the endoplasmic reticulum. (arm), encoded by PIGF or PIGO or PIGG.
- 2.8935e-08 prot_Q07326 [extracellular] + pmet_HMR_8396 [endoplasmic reticulum] → 1,2-diacylglycerol-LD-PE pool [endoplasmic reticulum] + em2emgacpail heparan sulfate [endoplasmic reticulum]. (No1), encoded by PIGF.
- 2.8935e-08 prot_Q8TEQ8 [extracellular] + pmet_HMR_8396 [endoplasmic reticulum] → 1,2-diacylglycerol-LD-PE pool [endoplasmic reticulum] + em2emgacpail heparan sulfate [endoplasmic reticulum]. (No2), encoded by PIGO.
- 2.8935e-08 prot_Q5H8A4 [extracellular] + pmet_HMR_8396 [endoplasmic reticulum] → 1,2-diacylglycerol-LD-PE pool [endoplasmic reticulum] + em2emgacpail heparan sulfate [endoplasmic reticulum]. (No3), encoded by PIGG.
- glycophosphatidylinositol-(GPI)-anchored-protein-precursor [endoplasmic reticulum] + m3gacpail heparan sulfate [endoplasmic reticulum] + 7.0146e-10 prot_O43292 [extracellular] + 7.0146e-10 prot_Q92643 [extracellular] + 7.0146e-10 prot_Q969N2 [extracellular] + 7.0146e-10 prot_Q96S52 [extracellular] + 7.0146e-10 prot_Q9H490 [extracellular] → gpi [endoplasmic reticulum] + m3gacpail [endoplasmic reticulum]. (No1), encoded by PIGS and PIGU and PIGT and PIGK and GPAA1.
- m2gacpail heparan sulfate [endoplasmic reticulum] + PE-LD pool [endoplasmic reticulum] + 2.8935e-08 prot_O95427 [extracellular] → 1,2-diacylglycerol-LD-PE pool [endoplasmic reticulum] + memgacpail heparan sulfate [endoplasmic reticulum]. (No1), encoded by PIGN.
- dolichyl-phosphate-D-mannose [endoplasmic reticulum] + memgacpail heparan sulfate [endoplasmic reticulum] + 5.0875e-08 prot_Q92521 [extracellular] → dolichyl-phosphate [endoplasmic reticulum] + m2emgacpail heparan sulfate [endoplasmic reticulum]. (No1), encoded by PIGB.
- mgacpail heparan sulfate [endoplasmic reticulum] + PE-LD pool [endoplasmic reticulum] + 2.8935e-08 prot_O95427 [extracellular] → 1,2-diacylglycerol-LD-PE pool [endoplasmic reticulum] + emgacpail heparan sulfate [endoplasmic reticulum]. (No1), encoded by PIGN.
- dolichyl-phosphate-D-mannose [endoplasmic reticulum] + emgacpail heparan sulfate [endoplasmic reticulum] + 5.0875e-08 prot_Q9NUD9 [extracellular] → dolichyl-phosphate [endoplasmic reticulum] + memgacpail heparan sulfate [endoplasmic reticulum]. (No1), encoded by PIGV.
- 2.4155e-07 prot_Q15034 [extracellular] + pmet_HMR_7185 [endoplasmic reticulum] → H+ [endoplasmic reticulum] + N-acetyl-D-glucosaminylphosphatidylinositol [endoplasmic reticulum] + UDP [endoplasmic reticulum]. (No2), encoded by HERC3.
- 0.00029869 prot_Q96I23 [extracellular] + pmet_HMR_7185 [endoplasmic reticulum] → H+ [endoplasmic reticulum] + N-acetyl-D-glucosaminylphosphatidylinositol [endoplasmic reticulum] + UDP [endoplasmic reticulum]. (No3), encoded by PYURF.
- 0.00029869 prot_P57054 [extracellular] + pmet_HMR_7185 [endoplasmic reticulum] → H+ [endoplasmic reticulum] + N-acetyl-D-glucosaminylphosphatidylinositol [endoplasmic reticulum] + UDP [endoplasmic reticulum]. (No4), encoded by PIGP.

Genes: PIGW, PIGQ, PIGH, PIGC, PIGA, HERC3, PYURF, PIGP, PIGL, PIGM, PIGX, PIGV, PIGB, PIGZ, PIGN, PIGF, PIGO, PIGG, PIGS, PIGU, PIGT, PIGK, GPAA1, PGAP1

Subsystem: Glycosylphosphatidylinositol (GPI)-anchor biosynthesis